A KEGG organism pathway
Organism: Mycolicibacterium smegmatis INHR1 (Prokaryotes > Bacteria > Actinomycetota > Mycolicibacterium)
Derived from the reference map by orthology, which does not show that the pathway is active here.

Reactions:
- Digalactosylceramide => Galactosylceramide. Digalactosylceramide + H2O <=> Galactosylceramide + D-Galactose (R04019, EC 3.2.1.22). Catalysed by alpha-galactosidase: LI99_02545.
- Sulfatide => Galactosylceramide. Sulfatide + H2O <=> Galactosylceramide + Sulfate (R04856, EC 3.1.6.1). Catalysed by arylsulfatase: LI99_06125.
- alpha-D-Galactosyl-(1->4)-beta-D-galactosyl-(1->4)-beta-D-glucosyl-(1<->1)-ceramide => Lactosylceramide. alpha-D-Galactosyl-(1->4)-beta-D-galactosyl-(1->4)-beta-D-glucosyl-(1<->1)-ceramide + H2O <=> D-Galactose + Lactosylceramide (R03618, EC 3.2.1.22). Catalysed by alpha-galactosidase: LI99_02545.

Name of this pathway: Sphingolipid metabolism - Mycolicibacterium smegmatis INHR1
KEGG pathway msn00600
Class: Metabolism > Lipid metabolism
